Cardiolipin Biosynthesis CL(10:0/15:1(9Z)/16:1(9Z)/25:0) (PW005084)

Organism: Saccharomyces cerevisiae S288C
Source: YMDB

Reactions of these enzymes among the pathway's metabolites
1. PA(10:0/15:1(9Z)) + Hydrogen Ion + Cytidine triphosphate => Pyrophosphate + CDP-DG(10:0/15:1(9Z)); enzyme: Phosphatidate cytidylyltransferase (CDS1), Phosphatidate cytidylyltransferase, mitochondrial (TAM41)
2. CDP-DG(10:0/15:1(9Z)) + Glycerol 3-phosphate => PGP(16:0/16:0) + Hydrogen Ion + Cytidine monophosphate; enzyme: CDP-diacylglycerol--glycerol-3-phosphate 3-phosphatidyltransferase (PGS1)
3. PGP(16:0/16:0) + water => phosphate + PG(16:0/16:0); enzyme: Phosphatidylglycerophosphatase GEP4, mitochondrial (GEP4)
4. PG(16:0/16:0) + CDP-DG(16:1(9Z)/25:0) => Cytidine monophosphate + Hydrogen Ion + CL(10:0/15:1(9Z)/16:1(9Z)/25:0); enzyme: Cardiolipin synthase (CRD1)
5. CL(10:0/15:1(9Z)/16:1(9Z)/25:0) => 1-MLCL(0:0/16:0/16:0/16:0); enzyme: Cld1p (N1P9W4)
6. 2-MLCL(16:0/16:0/16:0/0:0) => CL(10:0/15:1(9Z)/16:1(9Z)/25:0); enzyme: Taz1p (N1NWI7)

Proteins
Probable 1-acyl-sn-glycerol-3-phosphate acyltransferase (SLC1, YDL052C, P33333); Glycerol-3-phosphate O-acyltransferase 1 (GPT1, YBL011W, P32784); Glycerol-3-phosphate O-acyltransferase 2 (GPT2, YKR067W, P36148); Lysophospholipid acyltransferase (ALE1, YOR175C, Q08548); CDP-diacylglycerol--glycerol-3-phosphate 3-phosphatidyltransferase (PGS1, YCL004W, P25578); Phosphatidate cytidylyltransferase (CDS1, YBR029C, P38221); Cardiolipin synthase (CRD1, YDL142C, Q07560); Lipase 5 (TGL5, YOR081C, Q12043); Lipase 4 (TGL4, YKR089C, P36165); Phosphatidylglycerophosphatase GEP4, mitochondrial (GEP4, YHR100C, P38812); Taz1p (N1NWI7); Cld1p (N1P9W4); Mitochondrial distribution and morphology protein 35 (MDM35, YKL053C-A, O60200); Mitochondrial distribution and morphology protein 10 (MDM10, YAL010C, P18409); Maintenance of mitochondrial morphology protein 1 (MMM1, YLL006W, P41800); Mitochondrial distribution and morphology protein 34 (MDM34, YGL219C, P53083); Phosphatidate cytidylyltransferase, mitochondrial (TAM41, YGR046W, P53230); Protein UPS1, mitochondrial (UPS1, YLR193C, Q05776); Lysophosphatidic acid:oleoyl-CoA acyltransferase 1 (LOA1, YPR139C, Q06508); Mitochondrial distribution and morphology protein 12 (MDM12, YOL009C, Q92328)

Metabolites
Coenzyme A; Glycerol 3-phosphate; Pyrophosphate; LPA(16:0/0:0); Cytidine triphosphate; Palmityl-CoA; Dihydroxyacetone phosphate; Cytidine monophosphate; NADPH; NADP; hexadec-2-enoyl-CoA; palmitoyl-CoA; hydron; water; phosphate; PA(16:0/16:1(9Z)); CL(10:0/15:1(9Z)/16:1(9Z)/25:0); 1-MLCL(0:0/16:0/16:0/16:0); 2-MLCL(16:0/16:0/16:0/0:0); CDP-DG(10:0/15:1(9Z)); CDP-DG(16:1(9Z)/25:0); PA(10:0/15:1(9Z)); PGP(16:0/16:0); PG(16:0/16:0); Glycerone phosphate